Organism: Rattus norvegicus
Category: Metabolic
Propagated by homology from PW023464

Summary:
A triglyceride (TG, triacylglycerol, TAG, or triacylglyceride) is an ester derived from glycerol and three fatty acids. Triglycerides are the main constituents of body fat in humans and other animals, as well as vegetable fat. They are also present in the blood to enable the bidirectional transference of adipose fat and blood glucose from the liver, and are a major component of human skin oils. (Wikipedia) De novo biosynthesis of triglycerides is also known as the phosphatidic acid pathway, and it is mainly associated with the liver and adipose tissue. All membrane-localized enzymes are coloured dark green in the image. First, dihydroxyacetone phosphate (or glycerone phosphate) from glycolysis is used by the cytosolic enzyme glycerol-3-phosphate dehydrogenase [NAD(+)] to synthesize sn-glycerol 3-phosphate. Second, the mitochondrial outer membrane enzyme glycerol-3-phosphate acyltransferase esterifies an acyl-group to the sn-1 position of sn-glycerol 3-phosphate to form 1-acyl-sn-glycerol 3-phosphate (lysophosphatidic acid or LPA). The next three steps are localized to the endoplasmic reticulum membrane. The enzyme 1-acyl-sn-glycerol-3-phosphate acyltransferase converts LPA into phosphatidic acid (1,2-diacyl-sn-glycerol 3-phosphate) by esterifying an acyl-group to the sn-2 position of the glycerol backbone. Next, magnesium-dependent phosphatidate phosphatase catalyzes the conversion of phosphatidic acid into diacylglycerol. Last, the enzyme diacylglycerol O-acyltransferase synthesizes triacylglycerol from diacylglycerol and a fatty acyl-CoA.

Reactions among these elements:
1. Dihydroxyacetone phosphate + NADH => Glycerol 3-phosphate + NAD; enzyme: Glycerol-3-phosphate dehydrogenase [NAD(+)], cytoplasmic
2. Gondoyl-CoA + Glycerol 3-phosphate => Coenzyme A + LysoPA(20:1(11Z)/0:0); enzyme: Glycerol-3-phosphate acyltransferase (Gpat2)
3. LysoPA(20:1(11Z)/0:0) + Pentadecanoyl-CoA => Coenzyme A + PA(20:1(11Z)/15:0); enzyme: 1-Acyl-sn-glycerol-3-phosphate acyltransferase
4. PA(20:1(11Z)/15:0) + Water => DG(20:1(11Z)/15:0/0:0) + Phosphate; enzyme: Phosphatidate phosphatase
5. DG(20:1(11Z)/15:0/0:0) + Docosadienoyl-CoA => TG(20:1(11Z)/15:0/22:2(13Z,16Z)) + Coenzyme A; enzyme: Diacylglycerol O-acyltransferase

Proteins:
Glycerol-3-phosphate dehydrogenase [NAD(+)], cytoplasmic (Gpd1, Q5I0F4)

Metabolites:
Coenzyme A; DG(20:1(11Z)/15:0/0:0); Dihydroxyacetone phosphate; Docosadienoyl-CoA; Glycerol 3-phosphate; Gondoyl-CoA; Hydrogen Ion; LysoPA(20:1(11Z)/0:0); NAD; NADH; PA(20:1(11Z)/15:0); Pentadecanoyl-CoA; Phosphate; TG(20:1(11Z)/15:0/22:2(13Z,16Z)); Water

Pathway: De Novo Triacylglycerol Biosynthesis TG(20:1(11Z)/15:0/22:2(13Z,16Z)) (PW173238)